# Cardiolipin Biosynthesis CL(14:0/15:0/22:0/22:0) (PW201164)

Organism: Homo sapiens
Category: Metabolic

## Description
Cardiolipin (CL) is an important component of the inner mitochondrial membrane where it constitutes about 20% of the total lipid composition. It is essential for the optimal function of numerous enzymes that are involved in mitochondrial energy metabolism (Wikipedia). Cardiolipin biosynthesis occurs mainly in the mitochondria, but there also exists an alternative synthesis route for CDP-diacylglycerol that takes place in the endoplasmic reticulum. This second route may supplement this pathway. All membrane-localized enzymes are coloured dark green in the image. First, dihydroxyacetone phosphate (or glycerone phosphate) from glycolysis is used by the cytosolic enzyme glycerol-3-phosphate dehydrogenase [NAD(+)] to synthesize sn-glycerol 3-phosphate. Second, the mitochondrial outer membrane enzyme glycerol-3-phosphate acyltransferase esterifies an acyl-group to the sn-1 position of sn-glycerol 3-phosphate to form 1-acyl-sn-glycerol 3-phosphate (lysophosphatidic acid or LPA). Third, the enzyme 1-acyl-sn-glycerol-3-phosphate acyltransferase converts LPA into phosphatidic acid (PA or 1,2-diacyl-sn-glycerol 3-phosphate) by esterifying an acyl-group to the sn-2 position of the glycerol backbone. PA is then transferred to the inner mitochondrial membrane to continue cardiolipin synthesis. Fourth, magnesium-dependent phosphatidate cytidylyltransferase catalyzes the conversion of PA into CDP-diacylglycerol. Fifth, CDP-diacylglycerol--glycerol-3-phosphate 3-phosphatidyltransferase synthesizes phosphatidylglycerophosphate (PGP). Sixth, phosphatidylglycerophosphatase and protein-tyrosine phosphatase dephosphorylates PGP to form phosphatidylglycerol (PG). Last, cardiolipin synthase catalyzes the synthesis of cardiolipin by transferring a phosphatidyl group from a second CDP-diacylglycerol to PG. It requires a divalent metal cation cofactor.

## Reactions among these elements
1. Dihydroxyacetone phosphate + NADH => Glycerol 3-phosphate + NAD; enzyme: Glycerol-3-phosphate dehydrogenase [NAD(+)], cytoplasmic (GPD1)
2. CDP-DG(14:0/15:0) + Glycerol 3-phosphate => PGP(14:0/15:0) + Cytidine monophosphate; enzyme: CDP-diacylglycerol--glycerol-3-phosphate 3-phosphatidyltransferase, mitochondrial
3. Tetradecanoyl-CoA  + Glycerol 3-phosphate => Coenzyme A + LysoPA(14:0/0:0); enzyme: Glycerol-3-phosphate acyltransferase (GPAM), glycerol-3-phosphate acyltransferase
4. LysoPA(14:0/0:0) + Pentadecanoyl-CoA => Coenzyme A + PA(14:0/15:0); enzyme: 1-Acyl-sn-glycerol-3-phosphate acyltransferase epsilon

## Proteins
Glycerol-3-phosphate dehydrogenase [NAD(+)], cytoplasmic (GPD1, P21695); 1-Acyl-sn-glycerol-3-phosphate acyltransferase epsilon (AGPAT5, Q9NUQ2); Phosphatidate cytidylyltransferase 2 (CDS2, O95674); CDP-diacylglycerol--glycerol-3-phosphate 3-phosphatidyltransferase, mitochondrial (PGS1, Q32NB8); Phosphatidylglycerophosphatase and protein-tyrosine phosphatase 1 (PTPMT1, Q8WUK0); Cardiolipin synthase (CRLS1, Q9UJA2); Glycerol-3-phosphate acyltransferase

## Genes in the diagram
GPAM

## Metabolites
CDP-DG(14:0/15:0); CDP-DG(22:0/22:0); CL(14:0/15:0/22:0/22:0); Coenzyme A; Cytidine monophosphate; Cytidine triphosphate; Dihydroxyacetone phosphate; Glycerol 3-phosphate; Hydrogen Ion; LysoPA(14:0/0:0); NAD; NADH; PA(14:0/15:0); Pentadecanoyl-CoA; PG(16:0/16:0); PGP(14:0/15:0); Phosphate; Pyrophosphate; Tetradecanoyl-CoA ; Water

## References
PMID 16678169, PMID 21173190, PMID 22409430, PMID 18238778